One subsystem of AGORA2 Staphylococcus epidermidis VCU071, a genome-scale metabolic model of Staphylococcus epidermidis VCU071, version 2.01: 11 reactions and 10 genes.

- L-alanine + H2O + NAD+ -> H+ + NADH + Ammonium + Pyruvate in the cytosol. L-alanine dehydrogenase (EC 1.4.1.1), encoded by 904325.3.1097.peg.
- 2-methyl-3-oxopropanoate + L-alanine <-> (S)-3-aminoisobutyric acid + Pyruvate in the cytosol. ala-L[c]:3-oxopropanoate aminotransferase (EC 2.6.1.18), encoded by dat.
- L-alanine <-> D-alanine in the cytosol. Alanine Racemase (EC 5.1.1.1), encoded by 904325.3.1922.peg.
- 2 D-alanine + ATP -> ADP + D-Alanyl-D-alanine + H+ + phosphate in the cytosol. D-alanine--D-alanine ligase (EC 6.3.2.4), no gene assigned.
- 4-hydroxy-2-oxoglutarate(2-) + D-aspartate <-> erythro-4-hydroxy-L-glutamate(1-) + Oxaloacetate in the cytosol. D-Aspartate:2-oxoglutarate aminotransferase, encoded by dat.
- 2-Oxoglutarate + L-aspartate <-> L-glutamate + Oxaloacetate in the cytosol. Aspartate Transaminase (EC 2.6.1.1), encoded by 904325.3.1335.peg.
- N-acetyl-L-aspartate(2-) + H2O -> Acetate + L-aspartate in the cytosol. N-Acetyl-L-Aspartate Amidohydrolase (EC 3.5.1.15), encoded by SEVCU071_RS04705.
- L-aspartate + ATP + L-citrulline -> AMP + N(omega)-(L-Arginino)succinate + H+ + Diphosphate in the cytosol. Argininosuccinate Synthase (EC 6.3.4.5), encoded by 904325.3.1793_23.peg.
- N(omega)-(L-Arginino)succinate <-> L-arginine + Fumarate in the cytosol. Argininosuccinate Lyase (EC 4.3.2.1), encoded by 904325.3.1310_25.peg or 904325.3.1738_26.peg or 904325.3.1792_26.peg.
- L-aspartate + ATP + L-glutamine + H2O -> AMP + L-asparagine + L-glutamate + H+ + Diphosphate in the cytosol. Asparagine Synthase (Glutamine-Hydrolysing) (EC 6.3.5.4), no gene assigned.
- L-asparagine + H2O -> L-aspartate + Ammonium in the cytosol. L-Asparagine Amidohydrolase / Cyanoamino Acid Metabolism / Nitrogen Metabolism Ec:3.5.1.1 Ec:3.5.1.38, encoded by 904325.3.643_15.peg.

Subsystem: Alanine and aspartate metabolism